Oxidative Phosphorylation in an organism or community that the file does not name
Subsystem of GCF_964243965.1 (pascalaldo/bigg_models_data), a genome-scale metabolic model of an organism or community that the file does not name. It holds 7 reactions and 17 genes.
The model file names no subsystems; reactions are grouped by the subsystem or pathway that their identifiers have in BiGG, VMH, KEGG or MetaCyc, so a group may be only a fragment of its pathway.

1. ATP synthase (four protons for one ATP) (periplasm) (ATPS4rpp), EC 3.6.3.14
   ADP [cytosol] + 4 H+ [periplasm] + Phosphate [cytosol] <-> ATP [cytosol] + H2O [cytosol] + 3 H+ [cytosol]
   Genes: CLOINNGCF_964243965_18260 or (CLOINNGCF_964243965_18260 and CLOINNGCF_964243965_18265)

2. Calcium transport via ABC system (CA2abc), EC 3.6.3.8
   ATP [cytosol] + Calcium [extracellular space] + H2O [cytosol] -> ADP [cytosol] + Calcium [cytosol] + H+ [cytosol] + Phosphate [cytosol]
   Genes: CLOINNGCF_964243965_07715 or CLOINNGCF_964243965_08605

3. Nitrite Reductase (NADH) (NTRIR2x), EC 1.7.1.15, 1.7.1.4
   5 H+ + 3 NADH + Nitrite -> 2 H2O + 3 NAD+ + Ammonium  (cytosol)
   Genes: CLOINNGCF_964243965_03895 or CLOINNGCF_964243965_04980

4. Quinol monooxygenase (Ubiquinol-8) (QMO2)
   2 O2 + Ubiquinol-8 -> 2 H+ + 2 Superoxide anion + Ubiquinone-8  (cytosol)

5. Thioredoxin reductase (NADPH) (TRDR), EC 1.6.4.5, 1.8.1.9
   H+ + NADPH + Oxidized thioredoxin -> NADP+ + Reduced thioredoxin  (cytosol)
   Genes: CLOINNGCF_964243965_00580 or CLOINNGCF_964243965_04400 or CLOINNGCF_964243965_07330 or CLOINNGCF_964243965_07555 or CLOINNGCF_964243965_08220 or CLOINNGCF_964243965_12095 or CLOINNGCF_964243965_12100 or CLOINNGCF_964243965_17715 or CLOINNGCF_964243965_17720

6. Cytochrome oxidase bd (menaquinol-8: 2 protons) (periplasm) (CYTBD2pp)
   2 H+ [cytosol] + Menaquinol 8 [cytosol] + 0.5 O2 [cytosol] -> H2O [cytosol] + 2 H+ [periplasm] + Menaquinone 8 [cytosol]
   Genes: CLOINNGCF_964243965_18535

7. NADPH Quinone Reductase (Menaquinone-8) (NADPHQR3)
   H+ + Menaquinone 8 + NADPH -> Menaquinol 8 + NADP+  (cytosol)
   Genes: CLOINNGCF_964243965_13490